One subsystem of AGORA 1.03 Brevibacillus borstelensis AK1, a genome-scale metabolic model of Brevibacillus borstelensis AK1: 3 reactions and 3 genes.

reaction | equation | compartment | EC | gene rule | PMID
Dimethylallyltranstransferase | Dimethylallyl diphosphate + Isopentenyl diphosphate → Geranyl diphosphate + Diphosphate | cytosol | 2.5.1.1 | unknown genes and g.31926.CDS.923 and unknown gene | -
Geranyltranstransferase | Geranyl diphosphate + Isopentenyl diphosphate → Farnesyl diphosphate + Diphosphate | cytosol | 2.5.1.10 | unknown genes and g.31926.CDS.923 | -
Farnesyltranstransferase | Farnesyl diphosphate + Isopentenyl diphosphate → 2-trans,6-trans,10-trans-geranylgeranyl diphosphate(3-) + Diphosphate | cytosol | 2.5.1.29 | g.31926.CDS.1781 or g.31926.CDS.1478 | -

Subsystem: Cholesterol metabolism